# Cardiolipin Biosynthesis CL(14:0/16:0/16:0/18:4(6Z,9Z,12Z,15Z)) (PW201376)

Organism: Homo sapiens
Category: Metabolic

## Description
Cardiolipin (CL) is an important component of the inner mitochondrial membrane where it constitutes about 20% of the total lipid composition. It is essential for the optimal function of numerous enzymes that are involved in mitochondrial energy metabolism (Wikipedia). Cardiolipin biosynthesis occurs mainly in the mitochondria, but there also exists an alternative synthesis route for CDP-diacylglycerol that takes place in the endoplasmic reticulum. This second route may supplement this pathway. All membrane-localized enzymes are coloured dark green in the image. First, dihydroxyacetone phosphate (or glycerone phosphate) from glycolysis is used by the cytosolic enzyme glycerol-3-phosphate dehydrogenase [NAD(+)] to synthesize sn-glycerol 3-phosphate. Second, the mitochondrial outer membrane enzyme glycerol-3-phosphate acyltransferase esterifies an acyl-group to the sn-1 position of sn-glycerol 3-phosphate to form 1-acyl-sn-glycerol 3-phosphate (lysophosphatidic acid or LPA). Third, the enzyme 1-acyl-sn-glycerol-3-phosphate acyltransferase converts LPA into phosphatidic acid (PA or 1,2-diacyl-sn-glycerol 3-phosphate) by esterifying an acyl-group to the sn-2 position of the glycerol backbone. PA is then transferred to the inner mitochondrial membrane to continue cardiolipin synthesis. Fourth, magnesium-dependent phosphatidate cytidylyltransferase catalyzes the conversion of PA into CDP-diacylglycerol. Fifth, CDP-diacylglycerol--glycerol-3-phosphate 3-phosphatidyltransferase synthesizes phosphatidylglycerophosphate (PGP). Sixth, phosphatidylglycerophosphatase and protein-tyrosine phosphatase dephosphorylates PGP to form phosphatidylglycerol (PG). Last, cardiolipin synthase catalyzes the synthesis of cardiolipin by transferring a phosphatidyl group from a second CDP-diacylglycerol to PG. It requires a divalent metal cation cofactor.

## Reactions among these elements
1. Dihydroxyacetone phosphate + NADH => Glycerol 3-phosphate + NAD; catalysed by Glycerol-3-phosphate dehydrogenase [NAD(+)], cytoplasmic (GPD1)
2. CDP-DG(14:0/16:0) + Glycerol 3-phosphate => PGP(14:0/16:0) + Cytidine monophosphate; catalysed by CDP-diacylglycerol--glycerol-3-phosphate 3-phosphatidyltransferase, mitochondrial
3. Tetradecanoyl-CoA  + Glycerol 3-phosphate => Coenzyme A + LysoPA(14:0/0:0); catalysed by Glycerol-3-phosphate acyltransferase (GPAM), glycerol-3-phosphate acyltransferase

## Proteins
Glycerol-3-phosphate dehydrogenase [NAD(+)], cytoplasmic (GPD1, P21695); 1-Acyl-sn-glycerol-3-phosphate acyltransferase epsilon (AGPAT5, Q9NUQ2); Phosphatidate cytidylyltransferase 2 (CDS2, O95674); CDP-diacylglycerol--glycerol-3-phosphate 3-phosphatidyltransferase, mitochondrial (PGS1, Q32NB8); Phosphatidylglycerophosphatase and protein-tyrosine phosphatase 1 (PTPMT1, Q8WUK0); Cardiolipin synthase (CRLS1, Q9UJA2); Glycerol-3-phosphate acyltransferase

## Genes in the diagram
GPAM

## Metabolites
CDP-DG(14:0/16:0); Coenzyme A; Cytidine monophosphate; Cytidine triphosphate; Dihydroxyacetone phosphate; Glycerol 3-phosphate; Hydrogen Ion; LysoPA(14:0/0:0); NAD; NADH; PA(14:0/16:0); PG(16:0/16:0); PGP(14:0/16:0); Phosphate; Pyrophosphate; Tetradecanoyl-CoA ; Water

## References
PMID 16678169, PMID 21173190, PMID 22409430, PMID 16460752